Tryptophan metabolism in Escherichia coli 99 1762
Subsystem of AGORA2 Escherichia coli 99 1762, a genome-scale metabolic model of Escherichia coli 99 1762, version 2.01. It holds 18 reactions and 27 genes.

- 5-hydroxy-L-tryptophan + proton → Carbon dioxide + Serotonin in the cytosol. 5-Hydroxy-L-Tryptophan Decarboxy-Lyase (EC 4.1.1.28), encoded by WP_001005582.1 or BC32_RS00070.
- 5-hydroxykynurenine + proton → 5-Hydroxykynurenamine + Carbon dioxide in the cytosol. 5-Hydroxykynurenamine Decarboxy-Lyase (EC 4.1.1.28), encoded by BC32_RS00070 or WP_001005582.1.
- 2 Acetyl-CoA ⇌ Acetoacetyl-CoA + Coenzyme A in the cytosol. Acetyl Coenzyme A C-Acetyltransferase (EC 2.3.1.9), encoded by (BC32_RS02365 or BC32_RS09655 or WP_000438736.1 or WP_000531969.1) or (BC32_RS09655 or BC32_RS02365 or BC32_RS07015 or WP_000656027.1).
- chorismate + L-glutamine → anthranilate + L-glutamate + proton + Pyruvate in the cytosol. anthranilate synthase (EC 4.1.3.27), encoded by 1005435.3.1955_2_5.peg or 1005435.3.1956_1.peg.
- anthranilate + 5-Phospho-alpha-D-ribose 1-diphosphate → Diphosphate + N-(5-Phospho-D-ribosyl)anthranilate in the cytosol. anthranilate phosphoribosyltransferase (EC 2.4.2.18), encoded by 1005435.3.1955_2_5.peg.
- N-(5-Phospho-D-ribosyl)anthranilate ⇌ 1-(2-Carboxyphenylamino)-1-deoxy-D-ribulose 5-phosphate in the cytosol. phosphoribosylanthranilate isomerase (EC 5.3.1.24), encoded by 1005435.3.1954_9_6.peg.
- 1-(2-Carboxyphenylamino)-1-deoxy-D-ribulose 5-phosphate + proton → C-(3-Indolyl)-glycerol 3-phosphate + Carbon dioxide + Water in the cytosol. indole-3-glycerol-phosphate synthase (EC 4.1.1.48), encoded by 1005435.3.1954_9_6.peg.
- C-(3-Indolyl)-glycerol 3-phosphate + L-serine → Glyceraldehyde 3-phosphate + Water + L-tryptophan in the cytosol. tryptophan synthase (indoleglycerol phosphate) (EC 4.2.1.20), encoded by 1005435.3.1952_10.peg or 1005435.3.1953_11.peg.
- C-(3-Indolyl)-glycerol 3-phosphate ⇌ Glyceraldehyde 3-phosphate + Indole in the cytosol. (1S,2R)-1-C-(indol-3-yl)glycerol 3-phosphate (EC 4.2.1.20), encoded by (BC32_RS15325 and BC32_RS15330) or BC32_RS21045.
- Indole + L-serine → Water + L-tryptophan in the cytosol. tryptophan synthase (indole) (EC 4.2.1.122, 4.2.1.20), encoded by (BC32_RS15330 and BC32_RS15325) or BC32_RS21045.
- proton + L-tryptophan → Carbon dioxide + Tryptamine in the cytosol. L-Tryptophan Decarboxy-Lyase (EC 4.1.1.28), encoded by WP_001005582.1 or BC32_RS00070.
- O2 + L-tryptophan → Carbon dioxide + Water + Indole-3-acetamide in the cytosol. Tryptophan 2-monooxygenase (EC 1.13.12.3), no gene assigned.
- Water + L-tryptophan → Indole + Ammonium + Pyruvate in the cytosol. Tryptophanase (L-tryptophan) irreversible, no gene assigned.
- chorismate + Ammonium → anthranilate + Water + proton + Pyruvate in the cytosol. anthranilate synthase 2 (EC 4.1.3.27), encoded by (BC32_RS15315 and BC32_RS15310) or (WP_000052201.1 or BC32_RS21230).
- 5-(beta-Formylethyl)-4,6-dihydroxypicolinate + Water + Nicotinamide adenine dinucleotide phosphate ⇌ 5-(beta-Carboxyethyl)-4,6-dihydroxypicolinate + 2 proton + Nicotinamide adenine dinucleotide phosphate - reduced in the cytosol. 5-(2-Formylethyl)-4,6-dihydroxypicolinate: NADP+ Oxidoreductase, encoded by WP_000799956.1 or BC32_RS04370.
- 5-(beta-Formylethyl)-4,6-dihydroxypicolinate + Water + Nicotinamide adenine dinucleotide ⇌ 5-(beta-Carboxyethyl)-4,6-dihydroxypicolinate + 2 proton + Nicotinamide adenine dinucleotide - reduced in the cytosol. 5-(2-Formylethyl)-4,6-dihydroxypicolinate: NAD+ Oxidoreductase, encoded by BC32_RS04370 or WP_000799956.1.
- 2 3-hydroxyanthranilate + 4 O2 → Cinnavalininate + 2 Hydrogen peroxide + 4 proton + 2 superoxide in the cytosol. Catalase (EC 1.11.1.6), encoded by WP_000488340.1 or BC32_RS13245 or BC32_RS21670 or BC32_RS00130.
- cis,cis-2-amino-3-(3-oxoprop-1-enyl)but-2-enedioate + proton → 2-aminomuconate 6-semialdehyde(1-) + Carbon dioxide in the cytosol. Picolinic Acid Decarboxylase (EC 4.1.1.45), encoded by WP_001301499.1.